# Metabolic pathways - Pseudoalteromonas rubra (part 5 of 8)
KEGG pathway prr01100
Organism: Pseudoalteromonas rubra (Prokaryotes > Bacteria > other Gammaproteobacteria > Pseudoalteromonas)
Genes are placed on KEGG's reference pathway by orthology. The organism may not use every step.

[De novo pyrimidine biosynthesis, glutamine (+ PRPP) => UMP (module M00051, partly present)]
1. L-Glutamine <=> Carbamoyl phosphate. 2 ATP + L-Glutamine + HCO3- + H2O <=> 2 ADP + Orthophosphate + L-Glutamate + Carbamoyl phosphate (R00575, EC 6.3.5.5). Catalysed by carbamoyl-phosphate synthase large subunit: carB (AT705_02060); carbamoyl-phosphate synthase small subunit: AT705_02055.
2. Carbamoyl phosphate <=> N-Carbamoyl-L-aspartate. Carbamoyl phosphate + L-Aspartate <=> Orthophosphate + N-Carbamoyl-L-aspartate (R01397, EC 2.1.3.2). Catalysed by aspartate carbamoyltransferase catalytic subunit: AT705_15865.
3. N-Carbamoyl-L-aspartate <=> (S)-Dihydroorotate. (S)-Dihydroorotate + H2O <=> N-Carbamoyl-L-aspartate (R01993, EC 3.5.2.3). Catalysed by dihydroorotase: AT705_15065, AT705_16700.
4. (S)-Dihydroorotate <=> Orotate. (S)-Dihydroorotate + Quinone <=> Orotate + Hydroquinone (R01868, EC 1.3.5.2). Catalysed by dihydroorotate dehydrogenase: AT705_01925.
5. Orotate + 5-Phospho-alpha-D-ribose 1-diphosphate <=> Orotidine 5'-phosphate. Orotidine 5'-phosphate + Diphosphate <=> Orotate + 5-Phospho-alpha-D-ribose 1-diphosphate (R01870, EC 2.4.2.10). Catalysed by orotate phosphoribosyltransferase: pyrE (AT705_09480).
6. Orotidine 5'-phosphate <=> UMP. Orotidine 5'-phosphate <=> UMP + CO2 (R00965, EC 4.1.1.23). Catalysed by orotidine-5'-phosphate decarboxylase: AT705_03305.

[CMP-8eLeg5Ac7Ac biosynthesis, UDP-GlcNAc => CMP-8eLeg5Ac7Ac (module M01008, partly present)]
1. UDP-N-acetyl-alpha-D-glucosamine <=> UDP-2-acetamido-2,6-dideoxy-beta-L-arabino-hexos-4-ulose. UDP-N-acetyl-alpha-D-glucosamine <=> UDP-2-acetamido-2,6-dideoxy-beta-L-arabino-hexos-4-ulose + H2O (R09697, EC 4.2.1.115). Catalysed by UDP-N-acetylglucosamine 4,6-dehydratase: AT705_18710; UDP-N-acetylglucosamine 4,6-dehydratase: AT705_09960.
2. UDP-2-acetamido-2,6-dideoxy-beta-L-arabino-hexos-4-ulose <=> UDP-4-amino-4,6-dideoxy-N-acetyl-beta-L-idosamine. UDP-2-acetamido-2,6-dideoxy-beta-L-arabino-hexos-4-ulose + L-Glutamate <=> UDP-4-amino-4,6-dideoxy-N-acetyl-beta-L-idosamine + 2-Oxoglutarate (R12606, EC 2.6.1.-). Catalysed by UDP-4-amino-4,6-dideoxy-N-acetyl-beta-L-idosamine transaminase / UDP-N-acetylbacillosamine transaminase: AT705_09955.
3. UDP-4-amino-4,6-dideoxy-N-acetyl-beta-L-idosamine <=> UDP-2,4-diacetamido-2,4,6-trideoxy-beta-L-idose. UDP-4-amino-4,6-dideoxy-N-acetyl-beta-L-idosamine + Acetyl-CoA <=> UDP-2,4-diacetamido-2,4,6-trideoxy-beta-L-idose + CoA (R12561, EC 2.3.1.-). Catalysed by UDP-4-amino-4,6-dideoxy-N-acetyl-beta-L-idosamine acetyltransferase: AT705_09940.
4. UDP-2,4-diacetamido-2,4,6-trideoxy-beta-L-idose <=> UDP-2,4-diacetamido-2,4,6-trideoxy-beta-L-gulose (R12563, EC 5.1.3.-). Catalysed by UDP-2,4-diacetamido-2,4,6-trideoxy-beta-L-idose 2-epimerase: AT705_09950.
5. UDP-2,4-diacetamido-2,4,6-trideoxy-beta-L-gulose <=> 2,4-Diacetamido-2,4,6-trideoxy-beta-L-gulose. UDP-2,4-diacetamido-2,4,6-trideoxy-beta-L-gulose + H2O <=> 2,4-Diacetamido-2,4,6-trideoxy-beta-L-gulose + UDP (R12564, EC 3.6.1.-). Catalysed by UDP-2,4-diacetamido-2,4,6-trideoxy-beta-L-gulopyranose hydrolase / UDP-2-acetamido-4-(D-alanylamino)-2,4,6-trideoxy-alpha-D-mannopyranose hydrolase: AT705_09935.
6. 2,4-Diacetamido-2,4,6-trideoxy-beta-L-gulose <=> 5,7-Diacetamido-3,5,7,9-tetradeoxy-L-glycero-D-galacto-non-2-ulosonic acid. 2,4-Diacetamido-2,4,6-trideoxy-beta-L-gulose + Phosphoenolpyruvate + H2O <=> 5,7-Diacetamido-3,5,7,9-tetradeoxy-L-glycero-D-galacto-non-2-ulosonic acid + Orthophosphate (R12565, EC 2.5.1.-). Catalysed by 2,4-diacetamido-2,4,6-trideoxy-beta-L-gulose transferase: AT705_09945.
7. 5,7-Diacetamido-3,5,7,9-tetradeoxy-L-glycero-D-galacto-non-2-ulosonic acid <=> CMP-5,7-diacetamido-3,5,7,9-tetradeoxy-L-glycero-D-galacto-non-2-ulosonic acid. Reaction R12568. No gene is listed for this step.

[Formaldehyde assimilation, serine pathway (module M00346, partly present)]
1. Glycine <=> L-Serine. 5,10-Methylenetetrahydrofolate + Glycine + H2O <=> Tetrahydrofolate + L-Serine (R00945, EC 2.1.2.1). Catalysed by glycine hydroxymethyltransferase: glyA (AT705_07405).
2. L-Serine <=> Hydroxypyruvate. Reaction R00588. No gene is listed for this step.
3. Hydroxypyruvate <=> D-Glycerate. D-Glycerate + NAD+ <=> Hydroxypyruvate + NADH + H+ (R01388, EC 1.1.1.29, 1.1.1.81). Catalysed by glycerate dehydrogenase: AT705_17400; glyoxylate/hydroxypyruvate reductase: AT705_06420.
4. D-Glycerate <=> 2-Phospho-D-glycerate. Reaction R08572. No gene is listed for this step.
5. 2-Phospho-D-glycerate <=> Phosphoenolpyruvate. Reaction R00658 (eno), as in step 9 of module M00001.
6. Phosphoenolpyruvate <=> Oxaloacetate. Reaction R00345 (AT705_21480), as in step 3 of module M00173.
7. Oxaloacetate <=> (S)-Malate. Reaction R00342 (AT705_15805), as in step 10 of module M00009.
8. (S)-Malate <=> L-Malyl-CoA. Reaction R01256. No gene is listed for this step.
9. L-Malyl-CoA <=> Glyoxylate. Reaction R00473. No gene is listed for this step.
10. Glyoxylate <=> Glycine. Reaction R00588. No gene is listed for this step.

[Tyrosine degradation, tyrosine => homogentisate (module M00044, partly present)]
1. L-Tyrosine <=> 3-(4-Hydroxyphenyl)pyruvate. L-Tyrosine + 2-Oxoglutarate <=> 3-(4-Hydroxyphenyl)pyruvate + L-Glutamate (R00734, EC 2.6.1.1, 2.6.1.9). Catalysed by aspartate aminotransferase: AT705_06175; histidinol-phosphate aminotransferase: AT705_21910.
2. 3-(4-Hydroxyphenyl)pyruvate <=> Homogentisate. 3-(4-Hydroxyphenyl)pyruvate + Oxygen <=> Homogentisate + CO2 (R02521, EC 1.13.11.27). Catalysed by 4-hydroxyphenylpyruvate dioxygenase: AT705_18220.
3. Homogentisate <=> 4-Maleylacetoacetate. Homogentisate + Oxygen <=> 4-Maleylacetoacetate (R02519, EC 1.13.11.5). Catalysed by homogentisate 1,2-dioxygenase: AT705_21535.
4. 4-Maleylacetoacetate <=> 4-Fumarylacetoacetate (R03181, EC 5.2.1.2). Catalysed by maleylacetoacetate isomerase: AT705_21530.
5. 4-Fumarylacetoacetate <=> Acetoacetate + Fumarate. Acetoacetate + Fumarate <=> 4-Fumarylacetoacetate + H2O (R01364, EC 3.7.1.2). Catalysed by fumarylacetoacetase: AT705_18215.

[Pantothenate biosynthesis, valine/L-aspartate => pantothenate (module M00119, partly present)]
1. L-Valine <=> 3-Methyl-2-oxobutanoic acid. Reaction R01214 (AT705_10555), as in step 5 of module M00019.
2. 3-Methyl-2-oxobutanoic acid <=> 2-Dehydropantoate. 5,10-Methylenetetrahydrofolate + 3-Methyl-2-oxobutanoic acid + H2O <=> Tetrahydrofolate + 2-Dehydropantoate (R01226, EC 2.1.2.11). Catalysed by 3-methyl-2-oxobutanoate hydroxymethyltransferase: panB (AT705_09365).
3. 2-Dehydropantoate <=> (R)-Pantoate. (R)-Pantoate + NADP+ <=> 2-Dehydropantoate + NADPH + H+ (R02472, EC 1.1.1.169). Catalysed by 2-dehydropantoate 2-reductase: AT705_14515.
4. New starting compound: L-Aspartate <=> beta-Alanine. L-Aspartate <=> beta-Alanine + CO2 (R00489, EC 4.1.1.11). Catalysed by aspartate 1-decarboxylase: AT705_09445.
5. (R)-Pantoate + beta-Alanine <=> Pantothenate. ATP + (R)-Pantoate + beta-Alanine <=> AMP + Diphosphate + Pantothenate (R02473, EC 6.3.2.1). Catalysed by pantoate--beta-alanine ligase: AT705_09370.

[Pyrimidine deoxyribonucleotide biosynthesis, UDP => dTTP (module M00938, partly present)]
1. UDP <=> dUDP. Reaction R02018 (AT705_03360, AT705_03365), as in step 7 of module M00053.
2. dUDP <=> dUTP. Reaction R02331 (AT705_08885), as in step 8 of module M00053.
3. dUTP <=> dUMP. Reaction R02100. No gene is listed for this step.
4. dUMP <=> dTMP. dUMP + 5,10-Methylenetetrahydrofolate <=> Dihydrofolate + dTMP (R02101, EC 2.1.1.45). Catalysed by thymidylate synthase: AT705_17000.
5. dTMP <=> dTDP. ATP + dTMP <=> ADP + dTDP (R02094, EC 2.7.4.9). Catalysed by dTMP kinase: AT705_04615.
6. dTDP <=> dTTP. ATP + dTDP <=> ADP + dTTP (R02093, EC 2.7.4.6). Catalysed by nucleoside-diphosphate kinase: AT705_08885.

[ADP-LDmanHep biosynthesis, sedoheptulose-7P => ADP-LDmanHep (module M00064, partly present)]
1. Sedoheptulose 7-phosphate <=> D-glycero-beta-D-manno-Heptose 7-phosphate (R05645, EC 5.3.1.28). Catalysed by D-sedoheptulose 7-phosphate isomerase: AT705_15655, AT705_18665.
2. D-glycero-beta-D-manno-Heptose 7-phosphate <=> D-glycero-beta-D-manno-Heptose 1,7-bisphosphate. ATP + D-glycero-beta-D-manno-Heptose 7-phosphate <=> ADP + D-glycero-beta-D-manno-Heptose 1,7-bisphosphate (R05646, EC 2.7.1.167). Catalysed by D-beta-D-heptose 7-phosphate kinase / D-beta-D-heptose 1-phosphate adenosyltransferase: AT705_15660.
3. D-glycero-beta-D-manno-Heptose 1,7-bisphosphate <=> D-glycero-beta-D-manno-Heptose 1-phosphate. D-glycero-beta-D-manno-Heptose 1,7-bisphosphate + H2O <=> D-glycero-beta-D-manno-Heptose 1-phosphate + Orthophosphate (R05647, EC 3.1.3.82). Catalysed by D-glycero-D-manno-heptose 1,7-bisphosphate phosphatase: AT705_15675.
4. D-glycero-beta-D-manno-Heptose 1-phosphate <=> ADP-D-glycero-beta-D-manno-heptose. ATP + D-glycero-beta-D-manno-Heptose 1-phosphate <=> Diphosphate + ADP-D-glycero-beta-D-manno-heptose (R05644, EC 2.7.7.70). Catalysed by D-beta-D-heptose 7-phosphate kinase / D-beta-D-heptose 1-phosphate adenosyltransferase: AT705_15660.
5. ADP-D-glycero-beta-D-manno-heptose <=> ADP-L-glycero-beta-D-manno-heptose. Reaction R05176. No gene is listed for this step.

[Arginine succinyltransferase pathway, arginine => glutamate (module M00879, partly present)]
1. L-Arginine <=> N2-Succinyl-L-arginine. Succinyl-CoA + L-Arginine <=> CoA + N2-Succinyl-L-arginine (R00832, EC 2.3.1.109). Catalysed by arginine N-succinyltransferase: AT705_13175, AT705_21715.
2. N2-Succinyl-L-arginine <=> N2-Succinyl-L-ornithine. N2-Succinyl-L-arginine + 2 H2O <=> N2-Succinyl-L-ornithine + CO2 + 2 Ammonia (R04189, EC 3.5.3.23). Catalysed by succinylarginine dihydrolase: AT705_02320.
3. N2-Succinyl-L-ornithine <=> N-Succinyl-L-glutamate 5-semialdehyde. Reaction R04217. No gene is listed for this step.
4. N-Succinyl-L-glutamate 5-semialdehyde <=> N-Succinyl-L-glutamate. N-Succinyl-L-glutamate 5-semialdehyde + NAD+ + H2O <=> N-Succinyl-L-glutamate + NADH + H+ (R05049, EC 1.2.1.71). Catalysed by succinylglutamic semialdehyde dehydrogenase: astD (AT705_13180).
5. N-Succinyl-L-glutamate <=> L-Glutamate. N-Succinyl-L-glutamate + H2O <=> L-Glutamate + Succinate (R00411, EC 3.5.1.96). Catalysed by succinylglutamate desuccinylase: AT705_01700, AT705_02425.

[Adenine ribonucleotide degradation, AMP => Urate (module M00958, partly present)]
1. AMP <=> IMP. Reaction R00181. No gene is listed for this step.
2. IMP <=> Inosine. IMP + H2O <=> Inosine + Orthophosphate (R01126, EC 3.1.3.5, 3.1.3.-). Catalysed by 5'/3'-nucleotidase: AT705_09110; 5'-nucleotidase / UDP-sugar diphosphatase: ushA (AT705_21565); GMP/IMP 5'-nucleotidase: AT705_11250.
3. From the substrate of step 1: AMP <=> Adenosine. AMP + H2O <=> Adenosine + Orthophosphate (R00183, EC 3.1.3.5). Catalysed by 5'/3'-nucleotidase: AT705_09110; 5'-nucleotidase / UDP-sugar diphosphatase: ushA.
4. Adenosine <=> Inosine. Adenosine + H2O <=> Inosine + Ammonia (R01560, EC 3.5.4.4). Catalysed by adenosine deaminase: AT705_12630; purine-nucleoside/S-methyl-5'-thioadenosine phosphorylase / adenosine deaminase: AT705_06295.
5. Inosine <=> Hypoxanthine. Inosine + Orthophosphate <=> Hypoxanthine + alpha-D-Ribose 1-phosphate (R01863, EC 2.4.2.1). Catalysed by purine-nucleoside phosphorylase: deoD (AT705_16095), deoD (AT705_24320); purine-nucleoside/S-methyl-5'-thioadenosine phosphorylase / adenosine deaminase: AT705_06295.
6. Hypoxanthine <=> Xanthine. Reaction R01768 or R01769. No gene is listed for this step.
7. Xanthine <=> Urate. Reaction R02103 or R02107. No gene is listed for this step.

[Phenylalanine biosynthesis, chorismate => phenylpyruvate => phenylalanine (module M00024, partly present)]
1. Chorismate <=> Prephenate (R01715, EC 5.4.99.5). Catalysed by chorismate mutase / prephenate dehydratase: AT705_06205; chorismate mutase / prephenate dehydrogenase: tyrA (AT705_06210).
2. Prephenate <=> Phenylpyruvate. Prephenate <=> Phenylpyruvate + H2O + CO2 (R01373, EC 4.2.1.51). Catalysed by chorismate mutase / prephenate dehydratase: AT705_06205.
3. Phenylpyruvate <=> L-Phenylalanine. L-Phenylalanine + 2-Oxoglutarate <=> Phenylpyruvate + L-Glutamate (R00694, EC 2.6.1.1, 2.6.1.9). Catalysed by aspartate aminotransferase: AT705_06175; histidinol-phosphate aminotransferase: AT705_21910.

[C1-unit interconversion, prokaryotes (module M00140, partly present)]
1. Tetrahydrofolate <=> 5,10-Methylenetetrahydrofolate. Reaction R00945 (glyA), as in step 1 of module M00346.
2. 5,10-Methylenetetrahydrofolate <=> 5,10-Methenyltetrahydrofolate. 5,10-Methylenetetrahydrofolate + NADP+ <=> 5,10-Methenyltetrahydrofolate + NADPH (R01220, EC 1.5.1.5). Catalysed by methylenetetrahydrofolate dehydrogenase (NADP+) / methenyltetrahydrofolate cyclohydrolase: AT705_16715.
3. 5,10-Methenyltetrahydrofolate <=> 10-Formyltetrahydrofolate. 5,10-Methenyltetrahydrofolate + H2O <=> 10-Formyltetrahydrofolate + H+ (R01655, EC 3.5.4.9). Catalysed by methylenetetrahydrofolate dehydrogenase (NADP+) / methenyltetrahydrofolate cyclohydrolase: AT705_16715.
4. 10-Formyltetrahydrofolate <=> Tetrahydrofolate. Reaction R00943. No gene is listed for this step.

[Isoleucine biosynthesis, pyruvate => 2-oxobutanoate (module M00535, partly present)]
1. Pyruvate <=> (R)-2-Methylmalate. Reaction R07399. No gene is listed for this step.
2. (R)-2-Methylmalate <=> 2-Methylmaleate. (R)-2-Methylmalate <=> 2-Methylmaleate + H2O (R03896, EC 4.2.1.35). Catalysed by 3-isopropylmalate/(R)-2-methylmalate dehydratase large subunit: AT705_10950; 3-isopropylmalate/(R)-2-methylmalate dehydratase small subunit: AT705_10945.
3. 2-Methylmaleate <=> D-erythro-3-Methylmalate. 2-Methylmaleate + H2O <=> D-erythro-3-Methylmalate (R03898, EC 4.2.1.35). Catalysed by 3-isopropylmalate/(R)-2-methylmalate dehydratase large subunit: AT705_10950; 3-isopropylmalate/(R)-2-methylmalate dehydratase small subunit: AT705_10945.
4. D-erythro-3-Methylmalate <=> 2-Oxobutanoate. 2-Oxobutanoate + CO2 + NADH + H+ <=> D-erythro-3-Methylmalate + NAD+ (R00994, EC 1.1.1.85). Catalysed by 3-isopropylmalate dehydrogenase: AT705_10955.

[Thiamine salvage pathway, HMP/HET => TMP (module M00899, partly present)]
1. 5-(2-Hydroxyethyl)-4-methylthiazole <=> 4-Methyl-5-(2-phosphooxyethyl)thiazole. Reaction R04448. No gene is listed for this step.
2. New starting compound: 4-Amino-5-hydroxymethyl-2-methylpyrimidine <=> 4-Amino-2-methyl-5-(phosphooxymethyl)pyrimidine. ATP + 4-Amino-5-hydroxymethyl-2-methylpyrimidine <=> ADP + 4-Amino-2-methyl-5-(phosphooxymethyl)pyrimidine (R03471, EC 2.7.1.49). Catalysed by hydroxymethylpyrimidine kinase / phosphomethylpyrimidine kinase / thiamine-phosphate diphosphorylase: AT705_13235.
3. 4-Amino-2-methyl-5-(phosphooxymethyl)pyrimidine <=> 4-Amino-5-hydroxymethyl-2-methylpyrimidine diphosphate. Reaction R04509 (AT705_13235), as in step 7 of module M00895.
4. 4-Amino-5-hydroxymethyl-2-methylpyrimidine diphosphate + 4-Methyl-5-(2-phosphooxyethyl)thiazole <=> Thiamin monophosphate. 4-Amino-5-hydroxymethyl-2-methylpyrimidine diphosphate + 4-Methyl-5-(2-phosphooxyethyl)thiazole <=> Diphosphate + Thiamin monophosphate (R03223, EC 2.5.1.3). Catalysed by hydroxymethylpyrimidine kinase / phosphomethylpyrimidine kinase / thiamine-phosphate diphosphorylase: AT705_13235.

[C10-C20 isoprenoid biosynthesis, bacteria (module M00364, partly present)]
1. Dimethylallyl diphosphate + Isopentenyl diphosphate <=> Geranyl diphosphate. Dimethylallyl diphosphate + Isopentenyl diphosphate <=> Diphosphate + Geranyl diphosphate (R01658, EC 2.5.1.1). Catalysed by farnesyl diphosphate synthase: AT705_16110.
2. Geranyl diphosphate + Isopentenyl diphosphate <=> trans,trans-Farnesyl diphosphate. Geranyl diphosphate + Isopentenyl diphosphate <=> Diphosphate + trans,trans-Farnesyl diphosphate (R02003, EC 2.5.1.10). Catalysed by farnesyl diphosphate synthase: AT705_16110.
3. trans,trans-Farnesyl diphosphate + Isopentenyl diphosphate <=> Geranylgeranyl diphosphate. Reaction R02061. No gene is listed for this step.

[Acylglycerol degradation (module M00098, partly present)]
1. Triacylglycerol <=> 1,2-Diacyl-sn-glycerol. Triacylglycerol + H2O <=> 1,2-Diacyl-sn-glycerol + Fatty acid (R02250, EC 3.1.1.3). Catalysed by triacylglycerol lipase: AT705_19580.
2. 1,2-Diacyl-sn-glycerol <=> 1-Acylglycerol. 1,2-Diacyl-sn-glycerol + H2O <=> 1-Acylglycerol + Fatty acid (R02687, EC 3.1.1.3). Catalysed by triacylglycerol lipase: AT705_19580.
3. 1-Acylglycerol <=> Glycerol. Reaction R01351. No gene is listed for this step.

[Glycogen degradation, glycogen => glucose-6P (module M00855, partly present)]
1. Starch <=> D-Glucose 1-phosphate. Starch + Orthophosphate <=> Amylose + D-Glucose 1-phosphate (R02111, EC 2.4.1.1). Catalysed by glycogen phosphorylase: AT705_21755; 4-alpha-glucanotransferase: AT705_21740.
2. D-Glucose 1-phosphate <=> D-Glucose 6-phosphate (R08639, EC 5.4.2.2). Catalysed by phosphoglucomutase: AT705_02420.

[Guanine ribonucleotide degradation, GMP => Urate (module M00959, partly present)]
1. GMP <=> Guanosine. GMP + H2O <=> Guanosine + Orthophosphate (R01227, EC 3.1.3.5, 3.1.3.-). Catalysed by 5'/3'-nucleotidase: AT705_09110; 5'-nucleotidase / UDP-sugar diphosphatase: ushA; GMP/IMP 5'-nucleotidase: AT705_11250.
2. Guanosine <=> Guanine. Guanosine + Orthophosphate <=> Guanine + alpha-D-Ribose 1-phosphate (R02147, EC 2.4.2.1). Catalysed by purine-nucleoside phosphorylase: deoD; purine-nucleoside/S-methyl-5'-thioadenosine phosphorylase / adenosine deaminase: AT705_06295.
3. Guanine <=> Xanthine. Reaction R01676. No gene is listed for this step.
4. Xanthine <=> Urate. Reaction R02103 or R02107. No gene is listed for this step.

[GDP-DDmanHep biosynthesis, sedoheptulose-7P => GDP-DDmanHep (module M01028, partly present)]
1. Sedoheptulose 7-phosphate <=> D-glycero-alpha-D-manno-Heptose 7-phosphate (R09769, EC 5.3.1.28). Catalysed by D-sedoheptulose 7-phosphate isomerase: AT705_15655, AT705_18665.
2. D-glycero-alpha-D-manno-Heptose 7-phosphate <=> D-glycero-alpha-D-manno-Heptose 1,7-bisphosphate. Reaction R09770. No gene is listed for this step.
3. D-glycero-alpha-D-manno-Heptose 1,7-bisphosphate <=> D-glycero-alpha-D-manno-Heptose 1-phosphate. D-glycero-alpha-D-manno-Heptose 1,7-bisphosphate + H2O <=> D-glycero-alpha-D-manno-Heptose 1-phosphate + Orthophosphate (R09771, EC 3.1.3.83). Catalysed by D-glycero-D-manno-heptose 1,7-bisphosphate phosphatase: AT705_15675.
4. D-glycero-alpha-D-manno-Heptose 1-phosphate <=> GDP-D-glycero-alpha-D-manno-heptose. Reaction R09772. No gene is listed for this step.

[GDP-Man biosynthesis, Man => GDP-Man (module M01015, partly present)]
1. D-Mannose <=> D-Mannose 6-phosphate. Reaction R01326. No gene is listed for this step.
2. D-Mannose 6-phosphate <=> D-Mannose 1-phosphate (R01818, EC 5.4.2.8). Catalysed by phosphomannomutase: AT705_07800, AT705_09810.
3. D-Mannose 1-phosphate <=> GDP-mannose. GTP + D-Mannose 1-phosphate <=> Diphosphate + GDP-mannose (R00885, EC 2.7.7.13). Catalysed by mannose-1-phosphate guanylyltransferase: AT705_18565; mannose-1-phosphate guanylyltransferase: cpsB (AT705_07805), cpsB (AT705_09815).

[Further reactions]
3-Hydroxypropionyl-CoA <=> Propenoyl-CoA. 3-Hydroxypropionyl-CoA <=> Propenoyl-CoA + H2O (R03045, EC 4.2.1.17). Catalysed by 3-hydroxyacyl-CoA dehydrogenase / enoyl-CoA hydratase / 3-hydroxybutyryl-CoA epimerase: fadJ; 3-hydroxyacyl-CoA dehydrogenase / enoyl-CoA hydratase / 3-hydroxybutyryl-CoA epimerase / enoyl-CoA isomerase: fadB.
2-Hydroxymuconate <=> gamma-Oxalocrotonate (R03966, EC 5.3.2.6). Catalysed by 4-oxalocrotonate tautomerase: AT705_08285, AT705_17205.
4-Hydroxy-2-oxopentanoate <=> Pyruvate + Acetaldehyde. Acetaldehyde + Pyruvate <=> 4-Hydroxy-2-oxopentanoate (R00750, EC 4.1.3.39). Catalysed by 4-hydroxy 2-oxovalerate aldolase: AT705_01610.
2-Hydroxy-5-methyl-cis,cis-muconate <=> 2-Oxo-5-methyl-cis-muconate (R05389, EC 5.3.2.6). Catalysed by 4-oxalocrotonate tautomerase: AT705_08285, AT705_17205.
3-Oxo-OPC8-CoA <=> OPC6-CoA. OPC6-CoA + Acetyl-CoA <=> CoA + 3-Oxo-OPC8-CoA (R07891, EC 2.3.1.16). Catalysed by acetyl-CoA acyltransferase: AT705_05350, fadA.
3-Oxo-OPC6-CoA <=> OPC4-CoA. OPC4-CoA + Acetyl-CoA <=> CoA + 3-Oxo-OPC6-CoA (R07895, EC 2.3.1.16). Catalysed by acetyl-CoA acyltransferase: AT705_05350, fadA.
3-Oxo-OPC4-CoA <=> (+)-7-Isojasmonic acid CoA. (+)-7-Isojasmonic acid CoA + Acetyl-CoA <=> CoA + 3-Oxo-OPC4-CoA (R07899, EC 2.3.1.16). Catalysed by acetyl-CoA acyltransferase: AT705_05350, fadA.
Acetoacetyl-CoA <=> (R)-3-Hydroxybutanoyl-CoA. (R)-3-Hydroxybutanoyl-CoA + NADP+ <=> Acetoacetyl-CoA + NADPH + H+ (R01977, EC 1.1.1.36). Catalysed by acetoacetyl-CoA reductase: AT705_07025.
2-Oxoglutarate <=> L-Glutamate. L-Glutamate + NADP+ + H2O <=> 2-Oxoglutarate + Ammonia + NADPH + H+ (R00248, EC 1.4.1.13). Catalysed by glutamate synthase (NADPH) large chain: gltB (AT705_05795); glutamate synthase (NADPH) small chain: AT705_05790.
trans-Anhydromevalonate 5-phosphate <=> Isopentenyl phosphate. trans-Anhydromevalonate 5-phosphate <=> Isopentenyl phosphate + CO2 (R12895, EC 4.1.1.126). Catalysed by flavin prenyltransferase: AT705_09470.
5-Oxopentanoate <=> Glutarate. 5-Oxopentanoate + NAD+ + H2O <=> Glutarate + NADH + H+ (R02401, EC 1.2.1.20). Catalysed by succinate-semialdehyde dehydrogenase / glutarate-semialdehyde dehydrogenase: gabD (AT705_08645).
Chorismate <=> Isochorismate (R01717, EC 5.4.4.2). Catalysed by isochorismate synthase: AT705_10845.
1,4-Dihydroxy-2-naphthoyl-CoA <=> 1,4-Dihydroxy-2-naphthoate. 1,4-Dihydroxy-2-naphthoyl-CoA + H2O <=> 1,4-Dihydroxy-2-naphthoate + CoA (R07262, EC 3.1.2.28). Catalysed by 1,4-dihydroxy-2-naphthoyl-CoA hydrolase: AT705_10665.
L-Lysine <=> D-Lysine (R00460, EC 5.1.1.10). Catalysed by amino-acid racemase: AT705_21195.
(R)-2-Hydroxyglutarate <=> 2-Oxoglutarate (R13036, EC 1.1.-.-). Catalysed by (R)-2-hydroxyglutarate dehydrogenase: AT705_22260.
2-Phosphoglycolate <=> Glycolate. 2-Phosphoglycolate + H2O <=> Glycolate + Orthophosphate (R01334, EC 3.1.3.18). Catalysed by phosphoglycolate phosphatase: AT705_05515, AT705_10790, AT705_13100.
Hydroxypyruvate <=> D-Glycerate. D-Glycerate + NADP+ <=> Hydroxypyruvate + NADPH + H+ (R01392, EC 1.1.1.79, 1.1.1.81). Catalysed by glyoxylate/hydroxypyruvate reductase: AT705_06420.
D-Glycerate <=> 3-Phospho-D-glycerate. ATP + D-Glycerate <=> ADP + 3-Phospho-D-glycerate (R01514, EC 2.7.1.31). Catalysed by D-glycerate 3-kinase: AT705_04630.
4-Methoxy-2,2'-bipyrrole-5-carbaldehyde + 2-Undecylpyrrole <=> Undecylprodigiosin. 4-Methoxy-2,2'-bipyrrole-5-carbaldehyde + 2-Undecylpyrrole + ATP <=> Undecylprodigiosin + ADP + Orthophosphate (R11673). Catalysed by prodigiosin/undecylprodigiosin synthetase: AT705_06590.
Uridine <=> alpha-D-Ribose 1-phosphate. Uridine + Orthophosphate <=> Uracil + alpha-D-Ribose 1-phosphate (R01876, EC 2.4.2.3). Catalysed by uridine phosphorylase: AT705_21495.
Demethylmenaquinol <=> Menaquinol. Demethylmenaquinol + S-Adenosyl-L-methionine <=> Menaquinol + S-Adenosyl-L-homocysteine (R09736, EC 2.1.1.163). Catalysed by demethylmenaquinone methyltransferase / 2-methoxy-6-polyprenyl-1,4-benzoquinol methylase: ubiE.
UDP-glucose <=> UDP-glucuronate. UDP-glucose + H2O + 2 NAD+ <=> UDP-glucuronate + 2 NADH + 2 H+ (R00286, EC 1.1.1.22). Catalysed by UDPglucose 6-dehydrogenase: AT705_09910.
5-Carboxy-2-pentenoyl-CoA <=> (3S)-3-Hydroxyadipyl-CoA. 5-Carboxy-2-pentenoyl-CoA + H2O <=> (3S)-3-Hydroxyadipyl-CoA (R06942, EC 4.2.1.17). Catalysed by 3-hydroxyacyl-CoA dehydrogenase / enoyl-CoA hydratase / 3-hydroxybutyryl-CoA epimerase: fadJ; 3-hydroxyacyl-CoA dehydrogenase / enoyl-CoA hydratase / 3-hydroxybutyryl-CoA epimerase / enoyl-CoA isomerase: fadB.
(3S)-3-Hydroxyadipyl-CoA <=> 3-Oxoadipyl-CoA. (3S)-3-Hydroxyadipyl-CoA + NAD+ <=> 3-Oxoadipyl-CoA + NADH + H+ (R06941, EC 1.1.1.35). Catalysed by 3-hydroxyacyl-CoA dehydrogenase / enoyl-CoA hydratase / 3-hydroxybutyryl-CoA epimerase: fadJ; 3-hydroxyacyl-CoA dehydrogenase / enoyl-CoA hydratase / 3-hydroxybutyryl-CoA epimerase / enoyl-CoA isomerase: fadB.
3-Oxoadipyl-CoA <=> Succinyl-CoA. Succinyl-CoA + Acetyl-CoA <=> CoA + 3-Oxoadipyl-CoA (R00829, EC 2.3.1.16). Catalysed by acetyl-CoA acyltransferase: AT705_05350, fadA.
Coproporphyrin III <=> Fe-coproporphyrin III. Fe-coproporphyrin III + 2 H+ <=> Coproporphyrin III + Fe2+ (R11329, EC 4.99.1.9). Catalysed by protoporphyrin/coproporphyrin ferrochelatase: hemH.
3-Hydroxy-L-kynurenine <=> 3-Hydroxyanthranilate. 3-Hydroxy-L-kynurenine + H2O <=> 3-Hydroxyanthranilate + L-Alanine (R02668, EC 3.7.1.3). Catalysed by kynureninase: AT705_12400.
Oxaloacetate <=> L-Aspartate. L-Aspartate + 2-Oxoglutarate <=> Oxaloacetate + L-Glutamate (R00355, EC 2.6.1.1). Catalysed by aspartate aminotransferase: AT705_06175.
Pyruvate <=> L-Alanine. L-Alanine + 2-Oxoglutarate <=> Pyruvate + L-Glutamate (R00258, EC 2.6.1.2). Catalysed by alanine-synthesizing transaminase: AT705_04540.
N-Acetyl-L-citrulline <=> L-Citrulline. N-Acetyl-L-citrulline + H2O <=> Acetate + L-Citrulline (R09107, EC 3.5.1.16). Catalysed by acetylornithine deacetylase: AT705_14435.
Anthraniloyl-CoA <=> 2-Methylquinolin-4-ol. Anthraniloyl-CoA + 2 Malonyl-CoA <=> 2-Methylquinolin-4-ol + 3 CO2 + 3 CoA (R12049, EC 2.3.1.-). Catalysed by acyl carrier protein: AT705_01685, AT705_05480, AT705_23115.
Indoleglycerol phosphate <=> Indole. Indoleglycerol phosphate <=> Indole + D-Glyceraldehyde 3-phosphate (R02340, EC 4.2.1.20). Catalysed by tryptophan synthase alpha chain: AT705_00955; tryptophan synthase beta chain: AT705_00960.
Acetate <=> Acetyl-CoA. ATP + Acetate + CoA <=> AMP + Diphosphate + Acetyl-CoA (R00235, EC 6.2.1.1). Catalysed by acetyl-CoA synthetase: AT705_15040.
L-Gulonate <=> L-Gulono-1,4-lactone. L-Gulono-1,4-lactone + H2O <=> L-Gulonate (R02933, EC 3.1.1.17). Catalysed by gluconolactonase: AT705_07165.
L-4-Hydroxyphenylglycine + L-Arginine + L-Serine <=> Nocardicin G. 5 ATP + 3 L-4-Hydroxyphenylglycine + L-Arginine + L-Serine + H2O <=> 5 AMP + 5 Diphosphate + Nocardicin G + L-4-Hydroxyphenylglycyl-L-arginine (R10880). Catalysed by MbtH protein: AT705_10915.
Thiamin monophosphate <=> Thiamine. Thiamin monophosphate + H2O <=> Thiamine + Orthophosphate (R02135, EC 3.1.3.1, 3.1.3.100). Catalysed by alkaline phosphatase: AT705_10160, AT705_21960; ribosome biogenesis GTPase / thiamine phosphate phosphatase: AT705_11690, AT705_13250.
UDP-N-acetyl-alpha-D-glucosamine <=> UDP-2-acetamido-4-dehydro-2,6-dideoxyglucose. UDP-N-acetyl-alpha-D-glucosamine <=> UDP-2-acetamido-4-dehydro-2,6-dideoxyglucose + H2O (R10266, EC 4.2.1.135). Catalysed by UDP-N-acetylglucosamine 4,6-dehydratase: AT705_09790; UDP-N-acetylglucosamine 4,6-dehydratase: AT705_09960.
UDP-2-acetamido-4-dehydro-2,6-dideoxyglucose <=> UDP-2-acetamido-4-amino-2,4,6-trideoxy-alpha-D-glucose. UDP-2-acetamido-4-amino-2,4,6-trideoxy-alpha-D-glucose + 2-Oxoglutarate <=> UDP-2-acetamido-4-dehydro-2,6-dideoxyglucose + L-Glutamate (R04529, EC 2.6.1.34). Catalysed by UDP-4-amino-4,6-dideoxy-N-acetyl-beta-L-idosamine transaminase / UDP-N-acetylbacillosamine transaminase: AT705_09955.
UDP-2-acetamido-4-(D-alanylamino)-2,4,6-trideoxy-alpha-D-mannopyranose <=> 2-Acetamido-4-(D-alanylamino)-2,4,6-trideoxy-D-mannopyranose. UDP-2-acetamido-4-(D-alanylamino)-2,4,6-trideoxy-alpha-D-mannopyranose + H2O <=> 2-Acetamido-4-(D-alanylamino)-2,4,6-trideoxy-D-mannopyranose + UDP (R12559, EC 3.6.1.-). Catalysed by UDP-2,4-diacetamido-2,4,6-trideoxy-beta-L-gulopyranose hydrolase / UDP-2-acetamido-4-(D-alanylamino)-2,4,6-trideoxy-alpha-D-mannopyranose hydrolase: AT705_09935.
Urate <=> 5-Hydroxyisourate. Urate + NADH + H+ + Oxygen <=> 5-Hydroxyisourate + NAD+ + H2O (R09514, EC 1.14.13.113). Catalysed by FAD-dependent urate hydroxylase: AT705_15560.
Starch <=> Maltodextrin. Starch + n H2O <=> (n+1) Maltodextrin (R11261, EC 3.2.1.68). Catalysed by isoamylase: AT705_21750.
L-Threonine <=> 2-Oxobutanoate. L-Threonine <=> 2-Oxobutanoate + Ammonia (R00996, EC 4.3.1.19). Catalysed by threonine dehydratase: AT705_10545.
(Gal)1 (GlcNAc)2 (S)1 <=> (Gal)1 (GlcNAc)1 (S)1. G13074 + H2O <=> G01391 + N-Acetyl-D-glucosamine (R07809, EC 3.2.1.52). Catalysed by hexosaminidase: AT705_08170, AT705_10025, AT705_23940.
(Gal)1 (GlcNAc)2 (S)2 <=> (Gal)1 (GlcNAc)1 (S)1. G13073 + H2O <=> G01391 + N-Acetyl-D-glucosamine 6-sulfate (R07810, EC 3.2.1.52). Catalysed by hexosaminidase: AT705_08170, AT705_10025, AT705_23940.
S-Adenosyl-L-homocysteine <=> S-Ribosyl-L-homocysteine. S-Adenosyl-L-homocysteine + H2O <=> S-Ribosyl-L-homocysteine + Adenine (R00194, EC 3.2.2.9). Catalysed by adenosylhomocysteine nucleosidase: AT705_09660.
L-Tryptophan <=> 7-Chloro-L-tryptophan. L-Tryptophan + FADH2 + Cl- + Oxygen + H+ <=> 7-Chloro-L-tryptophan + FAD + 2 H2O (R09570, EC 1.14.19.9). Catalysed by tryptophan 7-halogenase: AT705_04675.
Ammonia <=> L-Glutamine. ATP + L-Glutamate + Ammonia <=> ADP + Orthophosphate + L-Glutamine (R00253, EC 6.3.1.2). Catalysed by glutamine synthetase: glnA (AT705_12810).
(2R)-3-Sulfolactate <=> 3-Sulfopyruvate. (2R)-3-Sulfolactate + NAD+ <=> 3-Sulfopyruvate + NADH + H+ (R07136, EC 1.1.1.37). Catalysed by malate dehydrogenase: AT705_15805.
3-Oxopropanoate <=> Acetyl-CoA. 3-Oxopropanoate + CoA + NAD+ <=> Acetyl-CoA + CO2 + NADH + H+ (R00705, EC 1.2.1.18, 1.2.1.27). Catalysed by malonate-semialdehyde dehydrogenase (acetylating) / methylmalonate-semialdehyde dehydrogenase: AT705_04280.
3-Oxopropanoate <=> Acetyl-CoA. 3-Oxopropanoate + CoA + NADP+ <=> Acetyl-CoA + CO2 + NADPH + H+ (R00706, EC 1.2.1.18). Catalysed by malonate-semialdehyde dehydrogenase (acetylating) / methylmalonate-semialdehyde dehydrogenase: AT705_04280.
O-Phospho-L-homoserine <=> L-Threonine. O-Phospho-L-homoserine + H2O <=> L-Threonine + Orthophosphate (R01466, EC 4.2.3.1). Catalysed by threonine synthase: AT705_07410.
Reduced FMN <=> FMN. Reduced FMN + NAD+ <=> FMN + NADH + H+ (R05705, EC 1.5.1.41). Catalysed by NAD(P)H-flavin reductase: fre (AT705_12640).
5-Carboxymethyl-2-hydroxymuconate <=> 5-Carboxy-2-oxohept-3-enedioate (R04379, EC 5.3.3.10). Catalysed by 5-carboxymethyl-2-hydroxymuconate isomerase: AT705_14795.
